Pathway: Fatty acid metabolism - Proteus terrae subsp. cibarius
KEGG pathway pcib01212
Organism: Proteus terrae subsp. cibarius (Prokaryotes > Bacteria > Enterobacteria > Proteus)
Derived from the reference map by orthology, which does not show that the pathway is active here.
Class: Pathway map

## Fatty acid biosynthesis, elongation (module M00083, complete in this genome)
1. Acetyl-[acyl-carrier protein] + Malonyl-[acyl-carrier protein] => Acetoacetyl-[acp]. Acetyl-[acyl-carrier protein] + Malonyl-[acyl-carrier protein] <=> Acetoacetyl-[acp] + CO2 + Acyl-carrier protein (R04355, EC 2.3.1.179, 2.3.1.41). Catalysed by 3-oxoacyl-[acyl-carrier-protein] synthase I: fabB (F9282_12650); 3-oxoacyl-[acyl-carrier-protein] synthase II: fabF (F9282_07550).
2. Acetoacetyl-[acp] => (3R)-3-Hydroxybutanoyl-[acyl-carrier protein]. (3R)-3-Hydroxybutanoyl-[acyl-carrier protein] + NADP+ <=> Acetoacetyl-[acp] + NADPH + H+ (R04533, EC 1.1.1.100). Catalysed by 3-oxoacyl-[acyl-carrier protein] reductase: fabG (F9282_00350), fabG (F9282_07540).
3. (3R)-3-Hydroxybutanoyl-[acyl-carrier protein] => But-2-enoyl-[acyl-carrier protein]. (3R)-3-Hydroxybutanoyl-[acyl-carrier protein] <=> But-2-enoyl-[acyl-carrier protein] + H2O (R04428, EC 4.2.1.59). Catalysed by 3-hydroxyacyl-[acyl-carrier protein] dehydratase / trans-2-decenoyl-[acyl-carrier protein] isomerase: fabA (F9282_05970); 3-hydroxyacyl-[acyl-carrier-protein] dehydratase: fabZ (F9282_05340), fabZ (F9282_15255).
4. But-2-enoyl-[acyl-carrier protein] => Butyryl-[acp]. Butyryl-[acp] + NAD+ <=> But-2-enoyl-[acyl-carrier protein] + NADH + H+ (R04429, EC 1.3.1.9). Catalysed by enoyl-[acyl-carrier protein] reductase I: fabI (F9282_08635). Alternatively: Butyryl-[acp] + NADP+ <=> But-2-enoyl-[acyl-carrier protein] + NADPH + H+ (R04430, EC 1.3.1.10). Catalysed by enoyl-[acyl-carrier protein] reductase I: fabI.
5. Butyryl-[acp] + Malonyl-[acyl-carrier protein] => 3-Oxohexanoyl-[acp]. Butyryl-[acp] + Malonyl-[acyl-carrier protein] <=> 3-Oxohexanoyl-[acp] + CO2 + Acyl-carrier protein (R04952, EC 2.3.1.179, 2.3.1.41). Catalysed by 3-oxoacyl-[acyl-carrier-protein] synthase I: fabB; 3-oxoacyl-[acyl-carrier-protein] synthase II: fabF.
6. 3-Oxohexanoyl-[acp] => (3R)-3-Hydroxyhexanoyl-[acyl-carrier protein]. (3R)-3-Hydroxyhexanoyl-[acyl-carrier protein] + NADP+ <=> 3-Oxohexanoyl-[acp] + NADPH + H+ (R04953, EC 1.1.1.100). Catalysed by 3-oxoacyl-[acyl-carrier protein] reductase: fabG.
7. (3R)-3-Hydroxyhexanoyl-[acyl-carrier protein] => trans-Hex-2-enoyl-[acp]. (3R)-3-Hydroxyhexanoyl-[acyl-carrier protein] <=> trans-Hex-2-enoyl-[acp] + H2O (R04954, EC 4.2.1.59). Catalysed by 3-hydroxyacyl-[acyl-carrier protein] dehydratase / trans-2-decenoyl-[acyl-carrier protein] isomerase: fabA; 3-hydroxyacyl-[acyl-carrier-protein] dehydratase: fabZ.
8. trans-Hex-2-enoyl-[acp] => Hexanoyl-[acp]. Hexanoyl-[acp] + NAD+ <=> trans-Hex-2-enoyl-[acp] + NADH + H+ (R04955, EC 1.3.1.9). Catalysed by enoyl-[acyl-carrier protein] reductase I: fabI. Alternatively: Hexanoyl-[acp] + NADP+ <=> trans-Hex-2-enoyl-[acp] + NADPH + H+ (R04956, EC 1.3.1.10). Catalysed by enoyl-[acyl-carrier protein] reductase I: fabI.
9. Hexanoyl-[acp] + Malonyl-[acyl-carrier protein] => 3-Oxooctanoyl-[acp]. Hexanoyl-[acp] + Malonyl-[acyl-carrier protein] <=> 3-Oxooctanoyl-[acp] + CO2 + Acyl-carrier protein (R04957, EC 2.3.1.179, 2.3.1.41). Catalysed by 3-oxoacyl-[acyl-carrier-protein] synthase I: fabB; 3-oxoacyl-[acyl-carrier-protein] synthase II: fabF.
10. 3-Oxooctanoyl-[acp] => (3R)-3-Hydroxyoctanoyl-[acyl-carrier protein]. (3R)-3-Hydroxyoctanoyl-[acyl-carrier protein] + NADP+ <=> 3-Oxooctanoyl-[acp] + NADPH + H+ (R04536, EC 1.1.1.100). Catalysed by 3-oxoacyl-[acyl-carrier protein] reductase: fabG.
11. (3R)-3-Hydroxyoctanoyl-[acyl-carrier protein] => trans-Oct-2-enoyl-[acp]. (3R)-3-Hydroxyoctanoyl-[acyl-carrier protein] <=> trans-Oct-2-enoyl-[acp] + H2O (R04537, EC 4.2.1.59). Catalysed by 3-hydroxyacyl-[acyl-carrier protein] dehydratase / trans-2-decenoyl-[acyl-carrier protein] isomerase: fabA; 3-hydroxyacyl-[acyl-carrier-protein] dehydratase: fabZ.
12. trans-Oct-2-enoyl-[acp] => Octanoyl-[acp]. Octanoyl-[acp] + NAD+ <=> trans-Oct-2-enoyl-[acp] + NADH + H+ (R04958, EC 1.3.1.9). Catalysed by enoyl-[acyl-carrier protein] reductase I: fabI. Alternatively: Octanoyl-[acp] + NADP+ <=> trans-Oct-2-enoyl-[acp] + NADPH + H+ (R04959, EC 1.3.1.10). Catalysed by enoyl-[acyl-carrier protein] reductase I: fabI.
13. Octanoyl-[acp] + Malonyl-[acyl-carrier protein] => 3-Oxodecanoyl-[acp]. Octanoyl-[acp] + Malonyl-[acyl-carrier protein] <=> 3-Oxodecanoyl-[acp] + CO2 + Acyl-carrier protein (R04960, EC 2.3.1.179, 2.3.1.41). Catalysed by 3-oxoacyl-[acyl-carrier-protein] synthase I: fabB; 3-oxoacyl-[acyl-carrier-protein] synthase II: fabF.
14. 3-Oxodecanoyl-[acp] => (3R)-3-Hydroxydecanoyl-[acyl-carrier protein]. (3R)-3-Hydroxydecanoyl-[acyl-carrier protein] + NADP+ <=> 3-Oxodecanoyl-[acp] + NADPH (R04534, EC 1.1.1.100). Catalysed by 3-oxoacyl-[acyl-carrier protein] reductase: fabG.
15. (3R)-3-Hydroxydecanoyl-[acyl-carrier protein] => trans-Dec-2-enoyl-[acp]. (3R)-3-Hydroxydecanoyl-[acyl-carrier protein] <=> trans-Dec-2-enoyl-[acp] + H2O (R04535, EC 4.2.1.59). Catalysed by 3-hydroxyacyl-[acyl-carrier protein] dehydratase / trans-2-decenoyl-[acyl-carrier protein] isomerase: fabA; 3-hydroxyacyl-[acyl-carrier-protein] dehydratase: fabZ.
16. trans-Dec-2-enoyl-[acp] => Decanoyl-[acp]. Decanoyl-[acp] + NAD+ <=> trans-Dec-2-enoyl-[acp] + NADH + H+ (R04961, EC 1.3.1.9). Catalysed by enoyl-[acyl-carrier protein] reductase I: fabI. Alternatively: Decanoyl-[acp] + NADP+ <=> trans-Dec-2-enoyl-[acp] + NADPH + H+ (R04962, EC 1.3.1.10). Catalysed by enoyl-[acyl-carrier protein] reductase I: fabI.
17. Decanoyl-[acp] + Malonyl-[acyl-carrier protein] => 3-Oxododecanoyl-[acp]. Decanoyl-[acp] + Malonyl-[acyl-carrier protein] <=> 3-Oxododecanoyl-[acp] + CO2 + Acyl-carrier protein (R04963, EC 2.3.1.179, 2.3.1.41). Catalysed by 3-oxoacyl-[acyl-carrier-protein] synthase I: fabB; 3-oxoacyl-[acyl-carrier-protein] synthase II: fabF.
18. 3-Oxododecanoyl-[acp] => (3R)-3-Hydroxydodecanoyl-[acyl-carrier protein]. (3R)-3-Hydroxydodecanoyl-[acyl-carrier protein] + NADP+ <=> 3-Oxododecanoyl-[acp] + NADPH + H+ (R04964, EC 1.1.1.100). Catalysed by 3-oxoacyl-[acyl-carrier protein] reductase: fabG.
19. (3R)-3-Hydroxydodecanoyl-[acyl-carrier protein] => trans-Dodec-2-enoyl-[acp]. (3R)-3-Hydroxydodecanoyl-[acyl-carrier protein] <=> trans-Dodec-2-enoyl-[acp] + H2O (R04965, EC 4.2.1.59). Catalysed by 3-hydroxyacyl-[acyl-carrier protein] dehydratase / trans-2-decenoyl-[acyl-carrier protein] isomerase: fabA; 3-hydroxyacyl-[acyl-carrier-protein] dehydratase: fabZ.
20. trans-Dodec-2-enoyl-[acp] => Dodecanoyl-[acyl-carrier protein]. Dodecanoyl-[acyl-carrier protein] + NAD+ <=> trans-Dodec-2-enoyl-[acp] + NADH + H+ (R04724, EC 1.3.1.9). Catalysed by enoyl-[acyl-carrier protein] reductase I: fabI. Alternatively: Dodecanoyl-[acyl-carrier protein] + NADP+ <=> trans-Dodec-2-enoyl-[acp] + NADPH + H+ (R04725, EC 1.3.1.10). Catalysed by enoyl-[acyl-carrier protein] reductase I: fabI.
21. Dodecanoyl-[acyl-carrier protein] + Malonyl-[acyl-carrier protein] => 3-Oxotetradecanoyl-[acp]. Dodecanoyl-[acyl-carrier protein] + Malonyl-[acyl-carrier protein] <=> 3-Oxotetradecanoyl-[acp] + CO2 + Acyl-carrier protein (R04726, EC 2.3.1.179, 2.3.1.41). Catalysed by 3-oxoacyl-[acyl-carrier-protein] synthase I: fabB; 3-oxoacyl-[acyl-carrier-protein] synthase II: fabF.
22. 3-Oxotetradecanoyl-[acp] => (3R)-3-Hydroxytetradecanoyl-[acyl-carrier protein]. (3R)-3-Hydroxytetradecanoyl-[acyl-carrier protein] + NADP+ <=> 3-Oxotetradecanoyl-[acp] + NADPH + H+ (R04566, EC 1.1.1.100). Catalysed by 3-oxoacyl-[acyl-carrier protein] reductase: fabG.
23. (3R)-3-Hydroxytetradecanoyl-[acyl-carrier protein] => trans-Tetradec-2-enoyl-[acp]. (3R)-3-Hydroxytetradecanoyl-[acyl-carrier protein] <=> trans-Tetradec-2-enoyl-[acp] + H2O (R04568, EC 4.2.1.59). Catalysed by 3-hydroxyacyl-[acyl-carrier protein] dehydratase / trans-2-decenoyl-[acyl-carrier protein] isomerase: fabA; 3-hydroxyacyl-[acyl-carrier-protein] dehydratase: fabZ.
24. trans-Tetradec-2-enoyl-[acp] => Tetradecanoyl-[acp]. Tetradecanoyl-[acp] + NAD+ <=> trans-Tetradec-2-enoyl-[acp] + NADH + H+ (R04966, EC 1.3.1.9). Catalysed by enoyl-[acyl-carrier protein] reductase I: fabI. Alternatively: Tetradecanoyl-[acp] + NADP+ <=> trans-Tetradec-2-enoyl-[acp] + NADPH + H+ (R04967, EC 1.3.1.10). Catalysed by enoyl-[acyl-carrier protein] reductase I: fabI.
25. Tetradecanoyl-[acp] + Malonyl-[acyl-carrier protein] => 3-Oxohexadecanoyl-[acp]. Tetradecanoyl-[acp] + Malonyl-[acyl-carrier protein] <=> 3-Oxohexadecanoyl-[acp] + CO2 + Acyl-carrier protein (R04968, EC 2.3.1.179, 2.3.1.41). Catalysed by 3-oxoacyl-[acyl-carrier-protein] synthase I: fabB; 3-oxoacyl-[acyl-carrier-protein] synthase II: fabF.
26. 3-Oxohexadecanoyl-[acp] => (3R)-3-Hydroxypalmitoyl-[acyl-carrier protein]. (3R)-3-Hydroxypalmitoyl-[acyl-carrier protein] + NADP+ <=> 3-Oxohexadecanoyl-[acp] + NADPH + H+ (R04543, EC 1.1.1.100). Catalysed by 3-oxoacyl-[acyl-carrier protein] reductase: fabG.
27. (3R)-3-Hydroxypalmitoyl-[acyl-carrier protein] => trans-Hexadec-2-enoyl-[acp]. (3R)-3-Hydroxypalmitoyl-[acyl-carrier protein] <=> trans-Hexadec-2-enoyl-[acp] + H2O (R04544, EC 4.2.1.59). Catalysed by 3-hydroxyacyl-[acyl-carrier protein] dehydratase / trans-2-decenoyl-[acyl-carrier protein] isomerase: fabA; 3-hydroxyacyl-[acyl-carrier-protein] dehydratase: fabZ.
28. trans-Hexadec-2-enoyl-[acp] => Hexadecanoyl-[acp]. Hexadecanoyl-[acp] + NAD+ <=> trans-Hexadec-2-enoyl-[acp] + NADH + H+ (R04969, EC 1.3.1.9). Catalysed by enoyl-[acyl-carrier protein] reductase I: fabI. Alternatively: Hexadecanoyl-[acp] + NADP+ <=> trans-Hexadec-2-enoyl-[acp] + NADPH + H+ (R04970, EC 1.3.1.10). Catalysed by enoyl-[acyl-carrier protein] reductase I: fabI.

## beta-Oxidation (module M00087, complete in this genome)
1. Palmitoyl-CoA => trans-Hexadec-2-enoyl-CoA. Palmitoyl-CoA + FAD <=> trans-Hexadec-2-enoyl-CoA + FADH2 (R01279, EC 1.3.99.-). Catalysed by acyl-CoA dehydrogenase: F9282_04255.
2. trans-Hexadec-2-enoyl-CoA <=> (S)-3-Hydroxyhexadecanoyl-CoA. (S)-3-Hydroxyhexadecanoyl-CoA <=> trans-Hexadec-2-enoyl-CoA + H2O (R04738, EC 4.2.1.17). Catalysed by 3-hydroxyacyl-CoA dehydrogenase / enoyl-CoA hydratase / 3-hydroxybutyryl-CoA epimerase: fadJ (F9282_12705); 3-hydroxyacyl-CoA dehydrogenase / enoyl-CoA hydratase / 3-hydroxybutyryl-CoA epimerase / enoyl-CoA isomerase: fadB (F9282_01925).
3. (S)-3-Hydroxyhexadecanoyl-CoA <=> 3-Oxopalmitoyl-CoA. (S)-3-Hydroxyhexadecanoyl-CoA + NAD+ <=> 3-Oxopalmitoyl-CoA + NADH + H+ (R04737, EC 1.1.1.35). Catalysed by 3-hydroxyacyl-CoA dehydrogenase / enoyl-CoA hydratase / 3-hydroxybutyryl-CoA epimerase: fadJ; 3-hydroxyacyl-CoA dehydrogenase / enoyl-CoA hydratase / 3-hydroxybutyryl-CoA epimerase / enoyl-CoA isomerase: fadB.
4. 3-Oxopalmitoyl-CoA <=> Tetradecanoyl-CoA + Acetyl-CoA. Tetradecanoyl-CoA + Acetyl-CoA <=> CoA + 3-Oxopalmitoyl-CoA (R03991, EC 2.3.1.16). Catalysed by acetyl-CoA acyltransferase: fadA (F9282_01920), fadI (F9282_12710).
5. Tetradecanoyl-CoA => trans-Tetradec-2-enoyl-CoA. Tetradecanoyl-CoA + FAD <=> trans-Tetradec-2-enoyl-CoA + FADH2 (R03990, EC 1.3.99.-). Catalysed by acyl-CoA dehydrogenase: F9282_04255.
6. trans-Tetradec-2-enoyl-CoA <=> (S)-3-Hydroxytetradecanoyl-CoA. (S)-3-Hydroxytetradecanoyl-CoA <=> trans-Tetradec-2-enoyl-CoA + H2O (R04740, EC 4.2.1.17). Catalysed by 3-hydroxyacyl-CoA dehydrogenase / enoyl-CoA hydratase / 3-hydroxybutyryl-CoA epimerase: fadJ; 3-hydroxyacyl-CoA dehydrogenase / enoyl-CoA hydratase / 3-hydroxybutyryl-CoA epimerase / enoyl-CoA isomerase: fadB.
7. (S)-3-Hydroxytetradecanoyl-CoA <=> 3-Oxotetradecanoyl-CoA. (S)-3-Hydroxytetradecanoyl-CoA + NAD+ <=> 3-Oxotetradecanoyl-CoA + NADH (R04739, EC 1.1.1.35). Catalysed by 3-hydroxyacyl-CoA dehydrogenase / enoyl-CoA hydratase / 3-hydroxybutyryl-CoA epimerase: fadJ; 3-hydroxyacyl-CoA dehydrogenase / enoyl-CoA hydratase / 3-hydroxybutyryl-CoA epimerase / enoyl-CoA isomerase: fadB.
8. 3-Oxotetradecanoyl-CoA <=> Lauroyl-CoA + Acetyl-CoA. Lauroyl-CoA + Acetyl-CoA <=> CoA + 3-Oxotetradecanoyl-CoA (R03858, EC 2.3.1.16). Catalysed by acetyl-CoA acyltransferase: fadA, fadI.
9. Lauroyl-CoA => 2-trans-Dodecenoyl-CoA. Lauroyl-CoA + FAD <=> 2-trans-Dodecenoyl-CoA + FADH2 (R03857, EC 1.3.99.-). Catalysed by acyl-CoA dehydrogenase: F9282_04255.
10. 2-trans-Dodecenoyl-CoA <=> (S)-3-Hydroxydodecanoyl-CoA. (S)-3-Hydroxydodecanoyl-CoA <=> 2-trans-Dodecenoyl-CoA + H2O (R04170, EC 4.2.1.17). Catalysed by 3-hydroxyacyl-CoA dehydrogenase / enoyl-CoA hydratase / 3-hydroxybutyryl-CoA epimerase: fadJ; 3-hydroxyacyl-CoA dehydrogenase / enoyl-CoA hydratase / 3-hydroxybutyryl-CoA epimerase / enoyl-CoA isomerase: fadB.
11. (S)-3-Hydroxydodecanoyl-CoA <=> 3-Oxododecanoyl-CoA. (S)-3-Hydroxydodecanoyl-CoA + NAD+ <=> 3-Oxododecanoyl-CoA + NADH + H+ (R04741, EC 1.1.1.35). Catalysed by 3-hydroxyacyl-CoA dehydrogenase / enoyl-CoA hydratase / 3-hydroxybutyryl-CoA epimerase: fadJ; 3-hydroxyacyl-CoA dehydrogenase / enoyl-CoA hydratase / 3-hydroxybutyryl-CoA epimerase / enoyl-CoA isomerase: fadB.
12. 3-Oxododecanoyl-CoA <=> Decanoyl-CoA + Acetyl-CoA. Decanoyl-CoA + Acetyl-CoA <=> CoA + 3-Oxododecanoyl-CoA (R04742, EC 2.3.1.16). Catalysed by acetyl-CoA acyltransferase: fadA, fadI.
13. Decanoyl-CoA => trans-Dec-2-enoyl-CoA. Decanoyl-CoA + FAD <=> trans-Dec-2-enoyl-CoA + FADH2 (R04754, EC 1.3.99.-). Catalysed by acyl-CoA dehydrogenase: F9282_04255.
14. trans-Dec-2-enoyl-CoA <=> (S)-Hydroxydecanoyl-CoA. (S)-Hydroxydecanoyl-CoA <=> trans-Dec-2-enoyl-CoA + H2O (R04744, EC 4.2.1.17). Catalysed by 3-hydroxyacyl-CoA dehydrogenase / enoyl-CoA hydratase / 3-hydroxybutyryl-CoA epimerase: fadJ; 3-hydroxyacyl-CoA dehydrogenase / enoyl-CoA hydratase / 3-hydroxybutyryl-CoA epimerase / enoyl-CoA isomerase: fadB.
15. (S)-Hydroxydecanoyl-CoA <=> 3-Oxodecanoyl-CoA. Reaction R04743. No gene is listed for this step.
16. 3-Oxodecanoyl-CoA <=> Octanoyl-CoA + Acetyl-CoA. Octanoyl-CoA + Acetyl-CoA <=> CoA + 3-Oxodecanoyl-CoA (R03778, EC 2.3.1.16). Catalysed by acetyl-CoA acyltransferase: fadA, fadI.
17. Octanoyl-CoA => trans-Oct-2-enoyl-CoA. Octanoyl-CoA + FAD <=> trans-Oct-2-enoyl-CoA + FADH2 (R03777, EC 1.3.99.-). Catalysed by acyl-CoA dehydrogenase: F9282_04255.
18. trans-Oct-2-enoyl-CoA <=> (S)-3-Hydroxyoctanoyl-CoA. (S)-3-Hydroxyoctanoyl-CoA <=> trans-Oct-2-enoyl-CoA + H2O (R04746, EC 4.2.1.17). Catalysed by 3-hydroxyacyl-CoA dehydrogenase / enoyl-CoA hydratase / 3-hydroxybutyryl-CoA epimerase: fadJ; 3-hydroxyacyl-CoA dehydrogenase / enoyl-CoA hydratase / 3-hydroxybutyryl-CoA epimerase / enoyl-CoA isomerase: fadB.
19. (S)-3-Hydroxyoctanoyl-CoA <=> 3-Oxooctanoyl-CoA. (S)-3-Hydroxyoctanoyl-CoA + NAD+ <=> 3-Oxooctanoyl-CoA + NADH + H+ (R04745, EC 1.1.1.35). Catalysed by 3-hydroxyacyl-CoA dehydrogenase / enoyl-CoA hydratase / 3-hydroxybutyryl-CoA epimerase: fadJ; 3-hydroxyacyl-CoA dehydrogenase / enoyl-CoA hydratase / 3-hydroxybutyryl-CoA epimerase / enoyl-CoA isomerase: fadB.
20. 3-Oxooctanoyl-CoA <=> Hexanoyl-CoA + Acetyl-CoA. Hexanoyl-CoA + Acetyl-CoA <=> CoA + 3-Oxooctanoyl-CoA (R04747, EC 2.3.1.16). Catalysed by acetyl-CoA acyltransferase: fadA, fadI.
21. Hexanoyl-CoA => trans-Hex-2-enoyl-CoA. Hexanoyl-CoA + FAD <=> trans-Hex-2-enoyl-CoA + FADH2 (R04751, EC 1.3.99.-). Catalysed by acyl-CoA dehydrogenase: F9282_04255.
22. trans-Hex-2-enoyl-CoA <=> (S)-Hydroxyhexanoyl-CoA. (S)-Hydroxyhexanoyl-CoA <=> trans-Hex-2-enoyl-CoA + H2O (R04749, EC 4.2.1.17). Catalysed by 3-hydroxyacyl-CoA dehydrogenase / enoyl-CoA hydratase / 3-hydroxybutyryl-CoA epimerase: fadJ; 3-hydroxyacyl-CoA dehydrogenase / enoyl-CoA hydratase / 3-hydroxybutyryl-CoA epimerase / enoyl-CoA isomerase: fadB.
23. (S)-Hydroxyhexanoyl-CoA <=> 3-Oxohexanoyl-CoA. (S)-Hydroxyhexanoyl-CoA + NAD+ <=> 3-Oxohexanoyl-CoA + NADH + H+ (R04748, EC 1.1.1.35). Catalysed by 3-hydroxyacyl-CoA dehydrogenase / enoyl-CoA hydratase / 3-hydroxybutyryl-CoA epimerase: fadJ; 3-hydroxyacyl-CoA dehydrogenase / enoyl-CoA hydratase / 3-hydroxybutyryl-CoA epimerase / enoyl-CoA isomerase: fadB.
24. 3-Oxohexanoyl-CoA <=> Butanoyl-CoA + Acetyl-CoA. Acetyl-CoA + Butanoyl-CoA <=> CoA + 3-Oxohexanoyl-CoA (R01177, EC 2.3.1.16). Catalysed by acetyl-CoA acyltransferase: fadA, fadI.
25. Butanoyl-CoA <=> Crotonoyl-CoA. Butanoyl-CoA + FAD <=> FADH2 + Crotonoyl-CoA (R01175, EC 1.3.99.-). Catalysed by acyl-CoA dehydrogenase: F9282_04255.
26. Crotonoyl-CoA <=> (S)-3-Hydroxybutanoyl-CoA. (S)-3-Hydroxybutanoyl-CoA <=> Crotonoyl-CoA + H2O (R03026, EC 4.2.1.17). Catalysed by 3-hydroxyacyl-CoA dehydrogenase / enoyl-CoA hydratase / 3-hydroxybutyryl-CoA epimerase: fadJ; 3-hydroxyacyl-CoA dehydrogenase / enoyl-CoA hydratase / 3-hydroxybutyryl-CoA epimerase / enoyl-CoA isomerase: fadB.
27. (S)-3-Hydroxybutanoyl-CoA <=> Acetoacetyl-CoA. (S)-3-Hydroxybutanoyl-CoA + NAD+ <=> Acetoacetyl-CoA + NADH + H+ (R01975, EC 1.1.1.35). Catalysed by 3-hydroxyacyl-CoA dehydrogenase / enoyl-CoA hydratase / 3-hydroxybutyryl-CoA epimerase: fadJ; 3-hydroxyacyl-CoA dehydrogenase / enoyl-CoA hydratase / 3-hydroxybutyryl-CoA epimerase / enoyl-CoA isomerase: fadB.
28. Acetoacetyl-CoA <=> Acetyl-CoA. 2 Acetyl-CoA <=> CoA + Acetoacetyl-CoA (R00238, EC 2.3.1.16). Catalysed by acetyl-CoA acyltransferase: fadA, fadI.

## Fatty acid biosynthesis, initiation (module M00082, complete in this genome)
1. Acetyl-CoA => Malonyl-CoA. ATP + Acetyl-CoA + HCO3- <=> ADP + Orthophosphate + Malonyl-CoA (R00742, EC 6.4.1.2). Catalysed by acetyl-CoA carboxylase, biotin carboxylase subunit: accC (F9282_02380); acetyl-CoA carboxylase carboxyl transferase subunit alpha: accA (F9282_09370), accA (F9282_15230); acetyl-CoA carboxylase carboxyl transferase subunit beta: accD (F9282_12615); acetyl-CoA carboxylase biotin carboxyl carrier protein: accB (F9282_02385); acetyl-CoA/propionyl-CoA/long-chain acyl-CoA carboxylase, biotin carboxylase, biotin carboxyl carrier protein: F9282_01995.
2. Malonyl-CoA => Malonyl-[acyl-carrier protein]. Malonyl-CoA + Acyl-carrier protein <=> CoA + Malonyl-[acyl-carrier protein] (R01626, EC 2.3.1.39). Catalysed by [acyl-carrier-protein] S-malonyltransferase: fabD (F9282_07535).
3. From the substrate of step 1: Acetyl-CoA => Acetyl-[acyl-carrier protein]. Reaction R01624. No gene is listed for this step.
4. Acetyl-[acyl-carrier protein] + Malonyl-[acyl-carrier protein] => Acetoacetyl-[acp]. Reaction R04355 (fabB, fabF), as in step 1 of module M00083.
* Alternative to steps 3-4: Acetyl-CoA + Malonyl-[acyl-carrier protein] => Acetoacetyl-[acp]. Acetyl-CoA + Malonyl-[acyl-carrier protein] <=> Acetoacetyl-[acp] + CoA + CO2 (R10707, EC 2.3.1.180). Catalysed by 3-oxoacyl-[acyl-carrier-protein] synthase III: F9282_07530.

## Further reactions
* Hexadecanoic acid => Palmitoyl-CoA. ATP + Hexadecanoic acid + CoA <=> AMP + Palmitoyl-CoA + Diphosphate (R01280, EC 6.2.1.3). Catalysed by long-chain-fatty-acid---CoA ligase: fadD (F9282_09980), F9282_13900.
* Hexadecanoyl-[acp] => 3-Oxostearoyl-[acp]. Hexadecanoyl-[acp] + Malonyl-[acyl-carrier protein] <=> 3-Oxostearoyl-[acp] + Acyl-carrier protein + CO2 (R07762, EC 2.3.1.179, 2.3.1.41). Catalysed by 3-oxoacyl-[acyl-carrier-protein] synthase I: fabB; 3-oxoacyl-[acyl-carrier-protein] synthase II: fabF.
* 3-Oxostearoyl-[acp] => (3R)-3-Hydroxyoctadecanoyl-[acyl-carrier protein]. 3-Oxostearoyl-[acp] + NADPH + H+ <=> (3R)-3-Hydroxyoctadecanoyl-[acyl-carrier protein] + NADP+ (R07763, EC 1.1.1.100). Catalysed by 3-oxoacyl-[acyl-carrier protein] reductase: fabG.
* (3R)-3-Hydroxyoctadecanoyl-[acyl-carrier protein] => (2E)-Octadecenoyl-[acp]. (3R)-3-Hydroxyoctadecanoyl-[acyl-carrier protein] <=> (2E)-Octadecenoyl-[acp] + H2O (R07764, EC 2.3.1.-, 4.2.1.-). Catalysed by 3-hydroxyacyl-[acyl-carrier-protein] dehydratase: fabZ.
* (2E)-Octadecenoyl-[acp] => Octadecanoyl-[acyl-carrier protein]. (2E)-Octadecenoyl-[acp] + NADH + H+ <=> Octadecanoyl-[acyl-carrier protein] + NAD+ (R07765, EC 1.3.1.9). Catalysed by enoyl-[acyl-carrier protein] reductase I: fabI.

## Modules complete in this genome
* beta-Oxidation, acyl-CoA synthesis (M00086)
* Fatty acid biosynthesis, initiation (M00082)
* Fatty acid biosynthesis, elongation (M00083)
* beta-Oxidation (M00087)
